One subsystem of MEint14260_SEED_model (celawson87/reverseEcology), a genome-scale metabolic model of an organism or community that the file does not name: 3 reactions and 2 genes.
The model file names no subsystems; reactions are grouped by the subsystem or pathway that their identifiers have in BiGG, VMH, KEGG or MetaCyc, so a group may be only a fragment of its pathway.

1. Formate:tetrahydrofolate ligase (ADP-forming), EC 3.5.4.9
   ATP + Tetrahydrofolate + Formate <=> 10-Formyltetrahydrofolate + Phosphate + ADP  (cytosol_0)
   Genes: kb|g.261655.CDS.1252

2. 5,10-Methenyltetrahydrofolate 5-hydrolase(decyclizing), EC 3.5.4.9
   H2O + 5-10-Methenyltetrahydrofolate <=> 10-Formyltetrahydrofolate + H+  (cytosol_0)
   Genes: (kb|g.261655.CDS.238 and kb|g.261655.CDS.238) or kb|g.261655.CDS.1252

3. 5,10-methylenetetrahydrofolate:NADP+ oxidoreductase, EC 1.5.1.5
   NADP + 5-10-Methylenetetrahydrofolate <=> 5-10-Methenyltetrahydrofolate + NADPH  (cytosol_0)
   Genes: kb|g.261655.CDS.238 and kb|g.261655.CDS.238

Subsystem: One carbon pool by folate